IAI1 (PaulineGHG/aucomana): L-citrulline degradation
Organism: an organism or community that the file does not name
3 reactions and 7 genes.

1. putative carbamate kinase (RXN-14196)
   carbamate + ATP <-> carbamoyl phosphate + ADP  (cytosol)
   Genes: (ECIAI1_0320) or (ECIAI1_0034) or (ECIAI1_0523) or (ECIAI1_0033) or (ECIAI1_2994)

2. ornithine carbamoyltransferase 1 (ORNCARBAMTRANSFER-RXN)
   L-ornithine + carbamoyl phosphate <-> H+ + L-citrulline + phosphate  (cytosol)
   Genes: (ECIAI1_4485) or (ECIAI1_2990)

3. cyanase (RXN0-5222)
   carbamate + 2 H+ -> CO2 + ammonium  (cytosol)

Genes: ECIAI1_4485, ECIAI1_2990, ECIAI1_0320, ECIAI1_0034, ECIAI1_0523, ECIAI1_0033, ECIAI1_2994